Wood-Ljungdahl Pathway in Blautia gnavus ERR1203926
Subsystem of AGORA2 Blautia gnavus ERR1203926, a genome-scale metabolic model of Blautia gnavus ERR1203926, version 2.01. It holds 6 reactions.

1. CODH/Acetyl-CoA synthase (Wood-Ljundahl) (CODH_ACS), EC 2.3.1.169
   Carbon dioxide + Coenzyme A + Reduced ferredoxin + Methylcorrinoid iron sulfur protein => Acetyl-CoA + Corrinoid Iron sulfur protein + Oxidized ferredoxin + Water + proton  (cytosol)

2. Methyltetrahydrofolate:corrinoid/iron-sulfur protein methyltransferase (MeTr) (METR), EC 2.1.1.258
   5-Methyltetrahydrofolate + Corrinoid Iron sulfur protein <=> Methylcorrinoid iron sulfur protein + 5,6,7,8-Tetrahydrofolate  (cytosol)

3. Formate Dehydrogenase(Ferredoxin dependent) (FDHfdx)
   Carbon dioxide + Reduced ferredoxin <=> Oxidized ferredoxin + Formate + proton  (cytosol)

4. Ferredoxin NADPH linked hydrogenase (HYDFDN2rfdx)
   Reduced ferredoxin + proton + Nicotinamide adenine dinucleotide phosphate - reduced <=> Oxidized ferredoxin + 2 Hydrogen + Nicotinamide adenine dinucleotide phosphate  (cytosol)

5. Ferredoxin NADH linked hydrogenase (HYDFDNrfdx)
   Reduced ferredoxin + proton + Nicotinamide adenine dinucleotide - reduced <=> Oxidized ferredoxin + 2 Hydrogen + Nicotinamide adenine dinucleotide  (cytosol)

6. 5,10-methylenetetrahydrofolate reductase (Ferredoxin) Electron bifurcating (MTHFRfdx), EC 1.5.7.1
   Oxidized ferredoxin + 3 proton + 5,10-Methylenetetrahydrofolate + 2 Nicotinamide adenine dinucleotide - reduced <=> 5-Methyltetrahydrofolate + Reduced ferredoxin + 2 Nicotinamide adenine dinucleotide  (cytosol)